A KEGG organism pathway
Organism: Chlamydia psittaci 01DC12 (Prokaryotes > Bacteria > Chlamydiota > Chlamydia)
The steps and any description are KEGG's general ones. This genome's genes are matched to them by orthology.

[Reactions]
* Malonyl-CoA + Acyl-carrier protein => Malonyl-[acyl-carrier protein]. Malonyl-CoA + Acyl-carrier protein <=> CoA + Malonyl-[acyl-carrier protein] (R01626, EC 2.3.1.39). Catalysed by [acyl-carrier-protein] S-malonyltransferase: fabD (BN356_4811).
* Apo-[acyl-carrier protein] => Acyl-carrier protein. CoA + Apo-[acyl-carrier protein] <=> Adenosine 3',5'-bisphosphate + Acyl-carrier protein (R01625, EC 2.7.8.7). Catalysed by holo-[acyl-carrier protein] synthase: acpS (BN356_4651).

[Other genes on the map]
* acpP (BN356_4831): acyl carrier protein [K02078]

This pathway is Mycolic acid biosynthesis - Chlamydia psittaci 01DC12.
KEGG pathway cpsd00074
Class: Metabolism > Lipid metabolism
